FNEF8-bin_29_2 (celawson87/reverseEcology): Porphyrin and chlorophyll metabolism
Organism: an organism or community that the file does not name
14 reactions and 15 genes.
The model file names no subsystems; reactions are grouped by the subsystem or pathway that their identifiers have in BiGG, VMH, KEGG or MetaCyc, so a group may be only a fragment of its pathway.

- 4 H+ + UroporphyrinogenI <=> 4 CO2 + CoproporphyrinogenI in the cytosol. Uroporphyrinogen I carboxy-lyase (EC 4.1.1.37), encoded by FNEF8-bin_29_2_CDS_4678.
- 2 5-Aminolevulinate => 2 H2O + H+ + Porphobilinogen in the cytosol. 5 aminolevulinate hydro lyase adding 5 aminolevulinate and cyclizing porphobilinogen forming (EC 4.2.1.24), encoded by FNEF8-bin_29_2_CDS_4683.
- H2O + 4 Porphobilinogen => 4 NH3 + Hydroxymethylbilane in the cytosol. porphobilinogen 4 2 carboxyethyl 3 carboxymethylpyrrol 2 ylmethyltransferase hydrolysing (EC 2.5.1.61, 4.3.1.8), encoded by FNEF8-bin_29_2_CDS_4682 or FNEF8-bin_29_2_CDS_3111.
- Hydroxymethylbilane <=> H2O + UroporphyrinogenIII in the cytosol. Hydroxymethylbilane hydro-lyase(cyclizing) (EC 4.2.1.75), encoded by FNEF8-bin_29_2_CDS_3112 or FNEF8-bin_29_2_CDS_3966.
- 4 H+ + UroporphyrinogenIII <=> 4 CO2 + CoproporphyrinogenIII in the cytosol. Uroporphyrinogen-III carboxy-lyase (EC 4.1.1.37), encoded by FNEF8-bin_29_2_CDS_4678.
- ATP + Adenosyl cobinamide <=> ADP + H+ + Adenosyl cobinamide phosphate in the cytosol. Adenosyl cobinamide kinase (EC 2.7.1.156), encoded by FNEF8-bin_29_2_CDS_4033 or FNEF8-bin_29_2_CDS_3359.
- GTP + Adenosyl cobinamide <=> GDP + H+ + Adenosyl cobinamide phosphate in the cytosol. rxn04413 (EC 2.7.1.156), encoded by FNEF8-bin_29_2_CDS_4033 or FNEF8-bin_29_2_CDS_3359.
- 5-Aminolevulinate <=> L-Glutamate1-semialdehyde in the cytosol. (S)-4-Amino-5-oxopentanoate 4,5-aminomutase (EC 5.4.3.8), encoded by FNEF8-bin_29_2_CDS_4684.
- NADPH + H+ + L-Glutamyl-tRNA-Glu <=> NADP + L-Glutamate1-semialdehyde + tRNA-Glu in the cytosol. L glutamate semialdehyde NADP oxidoreductaseL glutamyl tRNAGlu forming (EC 1.2.1.70), encoded by FNEF8-bin_29_2_CDS_4677.
- ATP + L-Glutamate + tRNA-Glu => PPi + AMP + H+ + L-Glutamyl-tRNA-Glu in the cytosol. L-Glutamate:tRNA(Glu) ligase (AMP-forming) (EC 6.1.1.17, 6.1.1.24), encoded by FNEF8-bin_29_2_CDS_4066.
- 2 H+ + Cobalt-precorrin 8 <=> Cobyrinate in the cytosol. precorrin-8X methylmutase (EC 5.4.1.2, 5.4.99.60), encoded by FNEF8-bin_29_2_CDS_3199.
- 3 O2 + 2 ProtoporphyrinogenIX <=> 6 H2O + 2 Protoporphyrin in the cytosol. Protoporphyrinogen-IX:oxygen oxidoreductase (EC 1.3.3.4), encoded by FNEF8-bin_29_2_CDS_4679 or FNEF8-bin_29_2_CDS_3107.
- Protoporphyrin + Fe2+ <=> Heme + 2 H+ in the cytosol. protoheme ferro lyase protoporphyrin forming (EC 4.99.1.1), encoded by FNEF8-bin_29_2_CDS_4681.
- 3 H+ + Precorrin 8 <=> Hydrogenobyrinate in the cytosol. Precorrin 8X 11,12-methylmutase (EC 5.4.1.2, 5.4.99.61), encoded by FNEF8-bin_29_2_CDS_3199.

Genes: FNEF8-bin_29_2_CDS_4678, FNEF8-bin_29_2_CDS_4682, FNEF8-bin_29_2_CDS_3111, FNEF8-bin_29_2_CDS_3112, FNEF8-bin_29_2_CDS_3966, FNEF8-bin_29_2_CDS_4066, FNEF8-bin_29_2_CDS_4683, FNEF8-bin_29_2_CDS_4033, FNEF8-bin_29_2_CDS_3359, FNEF8-bin_29_2_CDS_4684, FNEF8-bin_29_2_CDS_3199, FNEF8-bin_29_2_CDS_4679, FNEF8-bin_29_2_CDS_3107, FNEF8-bin_29_2_CDS_4677, FNEF8-bin_29_2_CDS_4681